LC1_DRAFT (liandut/iAL1080_ModelQCer): Reactions with no subsystem
Organism: an organism or community that the file does not name
338 reactions and 20 genes.

- Nicotinamide adenine dinucleotide - reduced + Phenylacetaldehyde <=> Nicotinamide adenine dinucleotide + Phenylethyl alcohol in the cytosol. Aryl alcohol dehydrogenase, encoded by EHJ92844_1.
- Decanoyl-CoA (n-C10:0CoA) + Nicotinamide adenine dinucleotide => Trans-Dec-2-enoyl-CoA + H+ + Nicotinamide adenine dinucleotide - reduced in the cytosol. Acyl-CoA dehydrogenase (decanoyl-CoA) (EC 1.3.99.3), encoded by EHJ91541_1.
- Dodecanoyl-CoA (n-C12:0CoA) + Nicotinamide adenine dinucleotide => Trans-Dodec-2-enoyl-CoA + H+ + Nicotinamide adenine dinucleotide - reduced in the cytosol. Acyl-CoA dehydrogenase (dodecanoyl-CoA), encoded by EHJ91541_1.
- 3'-Phosphoadenylylselenate + Reduced thioredoxin => 2 H+ + Adenosine 3',5'-bisphosphate + Selenite + Oxidized thioredoxin in the cytosol. Phosphoadenylyl selenate reductase  thioredoxin, encoded by EHJ91114_1 or EHJ92327_1 or EHJ93847_1.
- Ethanol + Pyrroloquinoline-quinone => Acetaldehyde + Reduced pyrroloquinoline-quinone in the periplasm. Alcohol dehydrogenase  forward rxn  ethanol   acetaldehyde, encoded by EHJ94603_1.
- AMP + H2O => IMP + Ammonia in the cytosol. AMP deaminase, encoded by EHJ91936_1.
- Chorismate + Ammonia => Anthranilate + H2O + Pyruvate in the cytosol. Anthranilate synthase (NH3), encoded by EHJ91445_1 and EHJ91446_1.
- 2 H+ + Pyruvate + Thiamine diphosphate => 2-(alpha-Hydroxyethyl)thiamine diphosphate + CO2 in the cytosol. Pyruvate acetaldehydetransferase (decarboxylating), encoded by EHJ94842_1.
- 2-(alpha-Hydroxyethyl)thiamine diphosphate + 2-Oxobutanoate => (S)-2-Aceto-2-hydroxybutanoate + H+ + Thiamine diphosphate in the cytosol. 2-aceto-2-hydroxybutanoate synthase, encoded by EHJ94842_1.
- 2-(alpha-Hydroxyethyl)thiamine diphosphate <=> Acetaldehyde + Thiamine diphosphate in the cytosol. PDC, no gene assigned.
- 0.000223 10-Formyltetrahydrofolate + 0.513689 L-Alanine + 0.000223 S-Adenosyl-L-methionine + 0.295792 L-Arginine + 0.241055 L-Asparagine + 0.241055 L-Aspartate + 54.1248 ATP + 0.005205 Calcium + 0.005205 Chloride + 0.000576 Coenzyme A + 0.0001 Co2+ + 0.133508 CTP + 0.000709 Copper + 0.09158 L-Cysteine + 0.026166 DATP + 0.027017 DCTP + 0.027017 DGTP + 0.026166 DTTP + 0.000223 Flavin adenine dinucleotide oxidized + 0.006715 Fe2+ + 0.007808 Iron (Fe3+) + 0.26316 L-Glutamine + 0.26316 L-Glutamate + 0.612638 Glycine + 0.215096 GTP + 48.6015 H2O + 0.094738 L-Histidine + 0.290529 L-Isoleucine + 0.195193 Potassium + 0.450531 L-Leucine + 0.343161 L-Lysine + 0.153686 L-Methionine + 0.008675 Magnesium + 0.000223 5,10-Methylenetetrahydrofolate + 0.000691 Manganese + 0.0001 Menaquinol 8 + 0.001831 Nicotinamide adenine dinucleotide + 0.000447 Nicotinamide adenine dinucleotide phosphate + 0.185265 L-Phenylalanine + 0.221055 L-Proline + 0.000223 Pyridoxal 5'-phosphate + 0.000223 Riboflavin C17H20N4O6 + 0.215792 L-Serine + 0.004338 Sulfate + 0.000223 5,6,7,8-Tetrahydrofolate + 0.000223 Thiamine diphosphate + 0.253687 L-Threonine + 0.056843 L-Tryptophan + 0.137896 L-Tyrosine + 0.1 Undecaprenyl-diphospho-N-acetylmuramoyl-(N-acetylglucosamine)-L-ala-D-glu-meso-2,6-diaminopimeloyl-D-ala-D-ala + 0.144104 UTP + 0.423162 L-Valine + 0.000341 Zinc => 53.95 ADP + 53.95 H+ + 53.9457 Phosphate + 0.773903 Diphosphate in the cytosol. Biomass reaction, no gene assigned.
- 2-(alpha-Hydroxyethyl)thiamine diphosphate + Pyruvate => (S)-2-Acetolactate + H+ + Thiamine diphosphate in the cytosol. Acetolactate synthase, encoded by EHJ94842_1.
- 2 Hydrogen peroxide => 2 H2O + O2 in the periplasm. Catalase  periplasm, encoded by EHJ93196_1.
- Dihydromonapterin + H+ + Nicotinamide adenine dinucleotide - reduced => Nicotinamide adenine dinucleotide + Tetrahydromonapterin in the cytosol. Dihydromonapterin reductase, no gene assigned.
- Glutaredoxin (oxidized) + 2 Reduced glutathione => Glutaredoxin (reduced) + Oxidized glutathione in the cytosol. Glutaredoxin reductase (EC 1.8.4.2), encoded by EHJ91700_1 or EHJ92305_1.
- 5-Formyltetrahydrofolate + H+ <=> H2O + 5,10-Methenyltetrahydrofolate in the cytosol. MTAM_1, no gene assigned.
- Hydrogen peroxide + H+ + Nicotinamide adenine dinucleotide - reduced => 2 H2O + Nicotinamide adenine dinucleotide in the cytosol. NADH peroxidase (EC 1.11.1.1), encoded by EHJ92369_1 or (EHJ92369_1 and EHJ92370_1).
- L Ornithine => H+ + Ammonia + L-Proline in the cytosol. Ornithine cyclodeaminase, encoded by EHJ93638_1.
- O2 + L-Phenylalanine => CO2 + H2O + 2 Phenylacetamide in the cytosol. L-phenylalanine oxidoreductase (decarboxylating), no gene assigned.
- H2O + Urea => CO2 + 2 Ammonia in the cytosol. Urease, encoded by EHJ94484_1 and EHJ94485_1 and EHJ94486_1 and EHJ94489_1.
- (S)-3-Methyl-2-oxopentanoate + L-Tyrosine <=> 3-(4-Hydroxyphenyl)pyruvate + L-Isoleucine in the cytosol. Aromatic amino acid aminotransferase tyrosine, no gene assigned.
- 2,5-diketo-D-gluconate <=> in the extracellular space. 2 5 diketo D gluconate exchange, no gene assigned.
- Meso-2,6-Diaminoheptanedioate <=> in the extracellular space. Meso-2,6-Diaminoheptanedioate exchange, no gene assigned.
- 2-Aminoethylphosphonate <=> in the extracellular space. EX_2ameph_e, no gene assigned.
- N 2 methyl 3 5 dinitrophenyl 4 methyl 3 5 dinitroaniline <=> in the extracellular space. N  2 methyl 3 5 dinitrophenyl  4 methyl 3 5 dinitroaniline exchange, no gene assigned.
- N N bis 3 5 dinitrotolyl amine <=> in the extracellular space. N N bis 3 5 dinitrotolyl  amine exchange, no gene assigned.
- 3 AMP <=> in the extracellular space. 3'-AMP exchange, no gene assigned.
- 3 CMP <=> in the extracellular space. 3'-cmp exchange, no gene assigned.
- Guanosine 3 phosphate <=> in the extracellular space. 3'-GMP exchange, no gene assigned.
- 3 Hydroxy 4 acetylthiobutanoic acid <=> in the extracellular space. 3 Hydroxy 4 acetylthiobutanoic acid exchange, no gene assigned.
- 3-Methylbutanoic acid <=> in the extracellular space. 3-Methylbutanoic acid exchange, no gene assigned.
- 3-Oxoadipate <=> in the extracellular space. EX 3oxoadp LPAREN e RPAREN, no gene assigned.
- 3 UMP <=> in the extracellular space. 3'-UMP exchange, no gene assigned.
- 4-Aminobutanoate <=> in the extracellular space. 4-Aminobutanoate exchange, no gene assigned.
- 4-Amino-5-hydroxymethyl-2-methylpyrimidine <=> in the extracellular space. 4-Amino-5-hydroxymethyl-2-methylpyrimidin e exchange, no gene assigned.
- 4-Hydroxy-benzyl alcohol <=> in the extracellular space. 4-Hydroxy-benzyl alcohol exchange, no gene assigned.
- 4-Hydroxybenzoate <=> in the extracellular space. EX 4hbz LPAREN e RPAREN, no gene assigned.
- Trans 4 Hydroxy L proline <=> in the extracellular space. Exchange reaction for hydroxy proline, no gene assigned.
- 5'-deoxyribose <=> in the extracellular space. EX_5drib_e, no gene assigned.
- 5-Methylcytosine <=> in the extracellular space. 5 Methylcytosine exchange, no gene assigned.
- 6 acetylthiohexanoic acid <=> in the extracellular space. 6 acetylthiohexanoic acid exchange, no gene assigned.
- 6-Phospho-D-gluconate <=> in the extracellular space. 6 Phospho D gluconate exchange, no gene assigned.
- L-alanine-D-glutamate-meso-2,6-diaminoheptanedioate-D-alanine <=> in the extracellular space. L-alanine-D-glutamate-meso-2,6-diaminoheptanedioate-D-alanine exchange, no gene assigned.
- L-alanine-D-glutamate-meso-2,6-diaminoheptanedioate <=> in the extracellular space. L-alanine-D-glutamate-meso-2,6-diaminoheptanedioate exchange, no gene assigned.
- L-alanine-L-glutamate <=> in the extracellular space. L-alanine-L-glutamate exchange, no gene assigned.
- 3 hydroxyheptanoic acid <=> in the extracellular space. R  3 hydroxyheptanoic acid exchange, no gene assigned.
- 3 Hydroxy 6 phenylhexanoic acid <=> in the extracellular space. R  3 Hydroxy 6 phenylhexanoic acid exchange, no gene assigned.
- 3 Hydroxy 8 phenyloctanoic acid <=> in the extracellular space. R  3 Hydroxy 8 phenyloctanoic acid exchange, no gene assigned.
- 4-aminobenzoate-glutamate <=> in the extracellular space. EX_abg4_e, no gene assigned.
- Acetate <=> in the extracellular space. Acetate exchange, no gene assigned.
- Acetoacetate <=> in the extracellular space. Acetoacetate exchange, no gene assigned.
- Acetaldehyde <=> in the extracellular space. Acetaldehyde exchange, no gene assigned.
- N-Acetyl-D-glucosamine 1-phosphate <=> in the extracellular space. N-Acetyl-D-glucosamine 1-phosphate exchange, no gene assigned.
- N-Acetyl-D-glucosamine <=> in the extracellular space. N-Acetyl-D-glucosamine exchange, no gene assigned.
- N-Acetyl-L-glutamate <=> in the extracellular space. Exchange of N-Acetyl-L-Glutamate, no gene assigned.
- N-Acetyl-D-mannosamine <=> in the extracellular space. N-Acetyl-D-mannosamine exchange, no gene assigned.
- N-Acetylmuramate <=> in the extracellular space. N-Acetylmuramate exchange, no gene assigned.
- Cis-Aconitate <=> in the extracellular space. Cisaconitate exchange, no gene assigned.
- O-Acetyl-L-serine <=> in the extracellular space. O-Acetyl-L-serine exchange, no gene assigned.
- R Acetoin <=> in the extracellular space. EX actn R LPAREN e RPAREN, no gene assigned.
- Adenine <=> in the extracellular space. Adenine exchange, no gene assigned.
- Adenosine <=> in the extracellular space. Adenosine exchange, no gene assigned.
- Agmatine <=> in the extracellular space. Agmatine exchange, no gene assigned.
- 2-Oxoglutarate <=> in the extracellular space. 2-Oxoglutarate exchange, no gene assigned.
- Ala L asp L <=> in the extracellular space. Ala L asp L exchange, no gene assigned.
- Ala L glu L <=> in the extracellular space. Ala L glu L exchange, no gene assigned.
- D-Alanine <=> in the extracellular space. D-Alanine exchange, no gene assigned.
- L-Alanine <=> in the extracellular space. L-Alanine exchange, no gene assigned.
- D-Alanyl-D-alanine <=> in the extracellular space. D-Alanyl-D-alanine exchange, no gene assigned.
- L alaninylhistidine <=> in the extracellular space. L alaninylhistidine exchange, no gene assigned.
- L alaninylleucine <=> in the extracellular space. L alaninylleucine exchange, no gene assigned.
- L alaninylthreonine <=> in the extracellular space. L alaninylthreonine exchange, no gene assigned.
- L alaninyltryptophan <=> in the extracellular space. L alaninyltryptophan exchange, no gene assigned.
- Allantoin <=> in the extracellular space. Allantoin exchange, no gene assigned.
- N-Acetyl-D-glucosamine(anhydrous)N-Acetylmuramic acid <=> in the extracellular space. N-Acetyl-D-glucosamine(anhydrous)N-Acetylmuramic acid exchange, no gene assigned.
- D Arabinose <=> in the extracellular space. D Arabinose exchange, no gene assigned.
- L-Arabinose <=> in the extracellular space. L-Arabinose exchange, no gene assigned.
- Arbutin 6-phosphate <=> in the extracellular space. 4-Hydroxy-benzyl alcohol exchange, no gene assigned.
- Arbutin <=> in the extracellular space. Arbutin exchange, no gene assigned.
- L-Arginine <=> in the extracellular space. L-Arginine exchange, no gene assigned.
- L-Asparagine <=> in the extracellular space. L-Asparagine exchange, no gene assigned.
- Arsenite <=> in the extracellular space. Arsenite exchange, no gene assigned.
- Arsenate <=> in the extracellular space. Arsenate exchange, no gene assigned.
- L-Aspartate <=> in the extracellular space. L-Aspartate exchange, no gene assigned.
- (R)-3-Hydroxybutanoate <=> in the extracellular space. (R)-3-Hydroxybutanoate transport via H+ symport, no gene assigned.
- R R 2 3 Butanediol <=> in the extracellular space. R R  2 3 Butanediol exchange, no gene assigned.
- Butyrate (n-C4:0) <=> in the extracellular space. Butyrate (n-C4:0) exchange, no gene assigned.
- Butanesulfonate <=> in the extracellular space. Butanesulfonate exchange, no gene assigned.
- Benzoate <=> in the extracellular space. Benzoate exchange, no gene assigned.
- Calcium <=> in the extracellular space. Calcium exchange (EC 3.6.3.8), no gene assigned.
- L-Carnosine <=> in the extracellular space. Exchange reaction for carnosine, no gene assigned.
- Cellulose (n=4 repeating units) <=> in the extracellular space. Cellulose (n=4 repeating units) exchange, no gene assigned.
- Cellobiose <=> in the extracellular space. Cellobiose exchange, no gene assigned.
- Cys Gly <=> in the extracellular space. Cys-Gly exchange, no gene assigned.
- Methanethiol <=> in the extracellular space. EX ch4s LPAREN e RPAREN, no gene assigned.
- Choline <=> in the extracellular space. Choline exchange, no gene assigned.
- Chorismate <=> in the extracellular space. Chorismate exchange, no gene assigned.
- N,N'-diacetylchitobiose <=> in the extracellular space. Chitobiose exchange, no gene assigned.
- Trans-Cinnamate <=> in the extracellular space. Trans Cinnamate exchange, no gene assigned.
- Citrate <=> in the extracellular space. Citrate exchange, no gene assigned.
- Chloride <=> in the extracellular space. Chloride exchange, no gene assigned.
- CO2 <=> in the extracellular space. CO2 exchange, no gene assigned.
- Co2+ <=> in the extracellular space. Co2+ exchange, no gene assigned.
- Coniferol <=> in the extracellular space. EX confrl LPAREN e RPAREN, no gene assigned.
- L-Carnitine <=> in the extracellular space. L-Carnitine exchange, no gene assigned.
- Cytosine <=> in the extracellular space. Cytosine exchange, no gene assigned.
- Copper <=> in the extracellular space. Cu2+ exchange, no gene assigned.
- Hydrogen cyanide <=> in the extracellular space. Hydrogen cyanide exchange, no gene assigned.
- L-Cysteine <=> in the extracellular space. L-Cysteine exchange, no gene assigned.
- Cytidine <=> in the extracellular space. Cytidine exchange, no gene assigned.
- Deoxyadenosine <=> in the extracellular space. Deoxyadenosine exchange, no gene assigned.
- Decanoate (n-C10:0) <=> in the extracellular space. Decanoate (n-C10:0) exchange, no gene assigned.
- Deoxycytidine <=> in the extracellular space. Deoxycytidine exchange, no gene assigned.
- Dodecanoate (n-C12:0) <=> in the extracellular space. Dodecanoate (n-C12:0) exchange, no gene assigned.
- Dextrin <=> in the extracellular space. Dextrin exchange, no gene assigned.
- Deoxyguanosine <=> in the extracellular space. Deoxyguanosine exchange, no gene assigned.
- Dihydroxyacetone <=> in the extracellular space. Dihydroxyacetone exchange, no gene assigned.
- Deoxyinosine <=> in the extracellular space. Deoxyinosine exchange, no gene assigned.
- Dimethyl sulfide <=> in the extracellular space. Dimethyl sulfide exchange, no gene assigned.
- Dimethyl sulfoxide <=> in the extracellular space. Dimethyl sulfoxide exchange, no gene assigned.
- Deoxyribose <=> in the extracellular space. Deoxy D Ribose exchange, no gene assigned.
- Deoxyuridine <=> in the extracellular space. Deoxyuridine exchange, no gene assigned.
- 1-deoxy-D-xylulose <=> in the extracellular space. 1-deoxy-D-xylulose Exchange, no gene assigned.
- L Ectoine <=> in the extracellular space. L Ectoine exchange, no gene assigned.
- Enterochelin <=> in the extracellular space. Enterochelin exchange, no gene assigned.
- Ethanolamine <=> in the extracellular space. Ethanolamine exchange, no gene assigned.
- Ethanol <=> in the extracellular space. Ethanol exchange, no gene assigned.
- Flavin adenine dinucleotide oxidized <=> in the extracellular space. Exchange of Flavin adenine dinucleotide oxidized, no gene assigned.
- Formaldehyde <=> in the extracellular space. Formaldehyde exchange, no gene assigned.
- Fe2+ <=> in the extracellular space. Fe2+ exchange, no gene assigned.
- Iron (Fe3+) <=> in the extracellular space. Fe3+ exchange, no gene assigned.
- Fe(III)dicitrate <=> in the extracellular space. Fe(III)dicitrate exchange, no gene assigned.
- Fe(III)hydroxamate <=> in the extracellular space. Fe(III)hydroxamate exchange, no gene assigned.
- Fe(III)hydoxamate, unloaded <=> in the extracellular space. Fe(III)hydoxamate, unloaded exchange, no gene assigned.
- Ferrypyoverdine P putida KT2440 specific <=> in the extracellular space. Ferrypyoverdine  P putida KT2440 specific  exchange, no gene assigned.
- Fe-enterobactin <=> in the extracellular space. Fe-enterobactin exchange, no gene assigned.
- Generic ferrioxamine-Fe-III <=> in the extracellular space. Ferroxamine exchange, no gene assigned.
- Ferroxamine minus Fe(3) <=> in the extracellular space. Ferroxamine minus Fe(3) exchange, no gene assigned.
- Ferulate <=> in the extracellular space. EX fer LPAREN e RPAREN, no gene assigned.
- FMN C17H19N4O9P <=> in the extracellular space. FMN exchange, no gene assigned.
- Folate <=> in the extracellular space. EX fol LPAREN e RPAREN, no gene assigned.
- Formate <=> in the extracellular space. Formate exchange, no gene assigned.
- D-Fructose <=> in the extracellular space. D-Fructose exchange, no gene assigned.
- D-Fructuronate <=> in the extracellular space. D-Fructuronate exchange, no gene assigned.
- L-fuculose <=> in the extracellular space. EX_fuc_e, no gene assigned.
- Fumarate <=> in the extracellular space. Fumarate exchange, no gene assigned.
- D-Glucose 1-phosphate <=> in the extracellular space. D-Glucose 1-phosphate exchange, no gene assigned.
- Sn-Glycero-3-phosphocholine <=> in the extracellular space. Sn-Glycero-3-phosphocholine exchange, no gene assigned.
- Sn-Glycero-3-phosphoethanolamine <=> in the extracellular space. Sn-Glycero-3-phosphoethanolamine exchange, no gene assigned.
- Glycerophosphoglycerol <=> in the extracellular space. Glycerophosphoglycerol exchange, no gene assigned.
- Sn-Glycero-3-phospho-1-inositol <=> in the extracellular space. Sn-Glycero-3-phospho-1-inositol exchange, no gene assigned.
- Glycerophosphoserine <=> in the extracellular space. Glycerophosphoserine exchange, no gene assigned.
- Beta D glucose 6 phosphate <=> in the extracellular space. 4-Hydroxy-benzyl alcohol exchange, no gene assigned.
- Beta D-Galactose <=> in the extracellular space. Beta D-Galactose exchange, no gene assigned.
- D-Galactose <=> in the extracellular space. D-Galactose exchange, no gene assigned.
- D-Galactonate <=> in the extracellular space. D-Galactonate exchange, no gene assigned.
- D Galactarate <=> in the extracellular space. D Galactarate exchange, no gene assigned.
- Galactitol <=> in the extracellular space. Galactitol exchange, no gene assigned.
- D-Galacturonate <=> in the extracellular space. D-Galacturonate exchange, no gene assigned.
- D-Glucosamine <=> in the extracellular space. D-Glucosamine exchange, no gene assigned.
- D-Glucose <=> in the extracellular space. D-Glucose exchange, no gene assigned.
- Alpha D-glucose <=> in the extracellular space. EX_glc__aD_e, no gene assigned.
- D-Gluconate <=> in the extracellular space. D-Gluconate exchange, no gene assigned.
- D-Glucuronate <=> in the extracellular space. D-Glucuronate exchange, no gene assigned.
- L-Glutamine <=> in the extracellular space. L-Glutamine exchange, no gene assigned.
- L-Glutamate <=> in the extracellular space. L-Glutamate exchange, no gene assigned.
- Gly asn L <=> in the extracellular space. Gly asn L exchange, no gene assigned.
- Gly asp L <=> in the extracellular space. Gly asp L exchange, no gene assigned.
- Glycine <=> in the extracellular space. Glycine exchange, no gene assigned.
- Gly glu L <=> in the extracellular space. Gly glu L exchange, no gene assigned.
- Gly pro L C7H12N2O3 <=> in the extracellular space. Gly pro L exchange, no gene assigned.
- Glycine betaine <=> in the extracellular space. Glycine betaine exchange, no gene assigned.
- Glycerol 2-phosphate <=> in the extracellular space. Glycerol 2-phosphate exchange, no gene assigned.
- Glycerol 3-phosphate <=> in the extracellular space. Glycerol 3-phosphate exchange, no gene assigned.
- Glycerol <=> in the extracellular space. Glycerol exchange, no gene assigned.
- Glycolate <=> in the extracellular space. Glycolate exchange, no gene assigned.
- Glycol <=> in the extracellular space. Glycol exchange, no gene assigned.
- L glycinylglutamine <=> in the extracellular space. L glycinylglutamine exchange, no gene assigned.
- L glycinylglutamate <=> in the extracellular space. L glycinylglutamate exchange, no gene assigned.
- Glycylglycine <=> in the extracellular space. Exchange reaction for glycylglycine, no gene assigned.
- L Glycinylmethionine <=> in the extracellular space. L Glycinylmethionine exchange, no gene assigned.
- Glycylphenylalanine <=> in the extracellular space. Exchange reaction for glycylphenylalaine, no gene assigned.
- L glycinylserine <=> in the extracellular space. L glycinylserine exchange, no gene assigned.
- Guanosine <=> in the extracellular space. Guanosine exchange, no gene assigned.
- Oxidized glutathione <=> in the extracellular space. Oxidized glutathione exchange, no gene assigned.
- Reduced glutathione <=> in the extracellular space. Reduced glutathione exchange, no gene assigned.
- Guanine <=> in the extracellular space. Guanine exchange, no gene assigned.
- Hydrogen <=> in the extracellular space. H2 exchange, no gene assigned.
- Hydrogen peroxide <=> in the extracellular space. Hydrogen peroxide exchange, no gene assigned.
- H2O <=> in the extracellular space. H2O exchange, no gene assigned.
- Hydrogen sulfide <=> in the extracellular space. Hydrogen sulfide exchange, no gene assigned.
- H+ <=> in the extracellular space. H+ exchange, no gene assigned.
- Hexadecanoate (n-C16:0) <=> in the extracellular space. Hexadecanoate (n-C16:0) exchange, no gene assigned.
- Hexadecenoate (n-C16:1) <=> in the extracellular space. Hexadecenoate (n-C16:1) exchange, no gene assigned.
- L-Histidine <=> in the extracellular space. L-Histidine exchange, no gene assigned.
- L histidinylglycine <=> in the extracellular space. L histidinylglycine exchange, no gene assigned.
- L histidinylhistidine <=> in the extracellular space. L histidinylhistidine exchange, no gene assigned.
- L-Homoserine <=> in the extracellular space. L-Homoserine exchange, no gene assigned.
- Heptanoate <=> in the extracellular space. Heptanoate exchange, no gene assigned.
- Hexanoate (n-C6:0) <=> in the extracellular space. Hexanoate (n-C6:0) exchange, no gene assigned.
- Hypoxanthine <=> in the extracellular space. Hypoxanthine exchange, no gene assigned.
- Isocitrate <=> in the extracellular space. Isocitrate exchange, no gene assigned.
- Indole 3 acetaldehyde <=> in the extracellular space. Indole 3 acetaldehyde exchange, no gene assigned.
- L-Isoleucine <=> in the extracellular space. L-Isoleucine exchange, no gene assigned.
- Indole 3 acetate <=> in the extracellular space. EX ind3ac LPAREN e RPAREN, no gene assigned.
- Indole <=> in the extracellular space. Indole exchange, no gene assigned.
- Myo-Inositol <=> in the extracellular space. Myo-Inositol exchange, no gene assigned.
- Inosine <=> in the extracellular space. Inosine exchange, no gene assigned.
- Iron bound extracellular staphyloferrin A <=> in the extracellular space. EX_istfrnA_e, no gene assigned.
- Iron bound extracellular staphyloferrin B <=> in the extracellular space. EX_istfrnB_e, no gene assigned.
- Potassium <=> in the extracellular space. K+ exchange, no gene assigned.
- D-Lactate <=> in the extracellular space. D-lactate exchange, no gene assigned.
- Lactose <=> in the extracellular space. Lactose exchange, no gene assigned.
- L-Leucine <=> in the extracellular space. L-Leucine exchange, no gene assigned.
- Leucylleucine <=> in the extracellular space. Exchange reaction for leucylleucine, no gene assigned.
- Linoleic acid (all cis C18:2) n-6 <=> in the extracellular space. Linoleic acid (all cis C18:2) exchange, no gene assigned.
- L-Lysine <=> in the extracellular space. L-Lysine exchange, no gene assigned.
- M-Xylene <=> in the extracellular space. EX m xyl LPAREN e RPAREN, no gene assigned.
- D-Malate <=> in the extracellular space. D-Malate exchange, no gene assigned.
- L-Malate <=> in the extracellular space. L-Malate exchange, no gene assigned.
- Maltose <=> in the extracellular space. Maltose exchange, no gene assigned.
- Maltoheptaose <=> in the extracellular space. EX malthp LPAREN e RPAREN, no gene assigned.
- Maltohexaose <=> in the extracellular space. Maltohexaose exchange, no gene assigned.
- Maltotriose <=> in the extracellular space. Maltotriose exchange, no gene assigned.
- D-Mannose 1-phosphate <=> in the extracellular space. D Mannose 1 phosphate exchange, no gene assigned.
- D-Mannose <=> in the extracellular space. D-Mannose exchange, no gene assigned.
- Melibiose <=> in the extracellular space. Melibiose exchange, no gene assigned.
- Methanol <=> in the extracellular space. Methanol exchange, no gene assigned.
- Met L ala L C8H16N2O3S <=> in the extracellular space. Met L ala L exchange, no gene assigned.
- D-Methionine <=> in the extracellular space. D-Methionine exchange, no gene assigned.
- L-Methionine <=> in the extracellular space. L-Methionine exchange, no gene assigned.
- L Methionine S oxide <=> in the extracellular space. L Methionine S oxide exchange, no gene assigned.
- Magnesium <=> in the extracellular space. Mg exchange, no gene assigned.
- S-Methyl-L-methionine <=> in the extracellular space. S-Methyl-L-methionine exchange, no gene assigned.
- Manganese <=> in the extracellular space. Mn2+ exchange, no gene assigned.
- D-Mannitol 1-phosphate <=> in the extracellular space. D-Mannitol 1-phosphate exchange, no gene assigned.
- D-Mannitol <=> in the extracellular space. D-Mannitol exchange, no gene assigned.
- Molybdate <=> in the extracellular space. Molybdate exchange, no gene assigned.
- Methanesulfonate <=> in the extracellular space. Methanesulfonate exchange, no gene assigned.
- (2R,4S)-2-methyl-2,3,3,4-tetrahydroxytetrahydrofuran <=> in the extracellular space. (2R,4S)-2-methyl-2,3,3,4-tetrahydroxytetrahydrofuran exchange, no gene assigned.
- Nitrous oxide <=> in the extracellular space. Nitrous oxide exchange, no gene assigned.
- Nicotinate <=> in the extracellular space. Nicotinate exchange, no gene assigned.
- Nicotinamide <=> in the extracellular space. Nicotinamide exchange, no gene assigned.
- Ammonium <=> in the extracellular space. Ammonia exchange, no gene assigned.
- NMN <=> in the extracellular space. NMN exchange, no gene assigned.
- Nitrite <=> in the extracellular space. Nitrite exchange, no gene assigned.
- Nitrate <=> in the extracellular space. Nitrate exchange, no gene assigned.
- Nitric oxide <=> in the extracellular space. Nitric oxide exchange, no gene assigned.
- Nonanoate <=> in the extracellular space. Nonanoate exchange, no gene assigned.
- O2 <=> in the extracellular space. O2 exchange, no gene assigned.
- Superoxide anion <=> in the extracellular space. Superoxide anion exchange, no gene assigned.
- Octadecanoate (n-C18:0) <=> in the extracellular space. Octadecanoate (n-C18:0) exchange, no gene assigned.
- Octadecenoate (n-C18:1) <=> in the extracellular space. Octadecenoate (n-C18:1) exchange, no gene assigned.
- Octanoate (n-C8:0) <=> in the extracellular space. Octanoate (n-C8:0) exchange, no gene assigned.
- L Ornithine <=> in the extracellular space. Ornithine exchange, no gene assigned.
- Ornithine <=> in the extracellular space. Ornithine exchange, no gene assigned.
- Oxalate <=> in the extracellular space. Oxalate exchange, no gene assigned.
- P-methyltoluene <=> in the extracellular space. EX p xyl LPAREN e RPAREN, no gene assigned.
- Phenylacetic acid <=> in the extracellular space. Phenylacetic acid exchange, no gene assigned.
- Phenylacetaldehyde <=> in the extracellular space. Phenylacetaldehyde exchange, no gene assigned.
- Phenylethyl alcohol <=> in the extracellular space. Phenylethyl alcohol exchange, no gene assigned.
- Phenethylamine <=> in the extracellular space. Phenethylamine exchange, no gene assigned.
- L-Phenylalanine <=> in the extracellular space. L-Phenylalanine exchange, no gene assigned.
- 10 Phenyldecanoic acid <=> in the extracellular space. 10 Phenyldecanoic acid exchange, no gene assigned.
- 7 Phenylheptanoic acid <=> in the extracellular space. 7 Phenylheptanoic acid exchange, no gene assigned.
- 6 Phenylhexanoic acid <=> in the extracellular space. 6 Phenylhexanoic acid exchange, no gene assigned.
- Protoheme <=> in the extracellular space. Protoheme exchange, no gene assigned.
- 9 Phenylnonanoic acid <=> in the extracellular space. 9 Phenylnonanoic acid exchange, no gene assigned.
- 8 Phenyloctanoic acid <=> in the extracellular space. 8 Phenyloctanoic acid exchange, no gene assigned.
- 5 phenylvaleric acid <=> in the extracellular space. 5 phenylvaleric acid exchange, no gene assigned.
- Phosphate <=> in the extracellular space. Phosphate exchange, no gene assigned.
- (R)-Pantothenate <=> in the extracellular space. (R)-Pantothenate exchange, no gene assigned.
- Propionate (n-C3:0) <=> in the extracellular space. Propionate exchange, no gene assigned.
- Diphosphate <=> in the extracellular space. Diphosphate exchange, no gene assigned.
- 1-Propanol <=> in the extracellular space. Propanol exchange, no gene assigned.
- L-Proline <=> in the extracellular space. L-Proline exchange, no gene assigned.
- L-Prolinylglycine <=> in the extracellular space. L-Prolinylglycine exchange, no gene assigned.
- Proline-histidine-glutamine tripeptide <=> in the extracellular space. EX_prohisglu_e, no gene assigned.
- Pentanoate <=> in the extracellular space. Pentanoate exchange, no gene assigned.
- Putrescine <=> in the extracellular space. Putrescine exchange, no gene assigned.
- Petroselaidic acid <=> in the extracellular space. Petroselaidic acid exchange, no gene assigned.
- Pyridoxine <=> in the extracellular space. Pyridoxine exchange, no gene assigned.
- Pyoverdine P putida specific <=> in the extracellular space. Pyoverdine  P putida specific  exchange, no gene assigned.
- Pyruvate <=> in the extracellular space. Pyruvate exchange, no gene assigned.
- Quinate <=> in the extracellular space. Quinate exchange, no gene assigned.
- D-Ribose <=> in the extracellular space. D-Ribose exchange, no gene assigned.
- L-Rhamnose <=> in the extracellular space. L-Rhamnose exchange, no gene assigned.
- Sulfur <=> in the extracellular space. EX s LPAREN e RPAREN, no gene assigned.
- Salmochelin-S2 <=> in the extracellular space. Salmochelin-S2 Exchange, no gene assigned.
- Salmochelin-S4-Fe-III <=> in the extracellular space. Salmochelin S4 Fe III exchange, no gene assigned.
- D-Sorbitol <=> in the extracellular space. D-Sorbitol exchange, no gene assigned.
- Selenate <=> in the extracellular space. Selenate exchange, no gene assigned.
- L-Serine <=> in the extracellular space. L-Serine exchange, no gene assigned.
- Serine-glutamine-glycine tripeptide <=> in the extracellular space. EX_serglugly_e, no gene assigned.
- Siroheme <=> in the extracellular space. Siroheme exchange, no gene assigned.
- Selenite <=> in the extracellular space. Selenite exchange, no gene assigned.
- Sulfite <=> in the extracellular space. Sulfite exchange, no gene assigned.
- Sulfate <=> in the extracellular space. Sulfate exchange, no gene assigned.
- Spermidine <=> in the extracellular space. Spermidine exchange, no gene assigned.
- L Sorbose C6H12O6 <=> in the extracellular space. L Sorbose exchange, no gene assigned.
- Staphyloferrin A <=> in the extracellular space. EX_stfrnA_e, no gene assigned.
- Staphyloferrin B <=> in the extracellular space. EX_stfrnB_e, no gene assigned.
- Succinate <=> in the extracellular space. Succinate exchange, no gene assigned.
- Sucrose <=> in the extracellular space. Sucrose exchange, no gene assigned.
- D-tartrate <=> in the extracellular space. D-tartrate exchange, no gene assigned.
- L-tartrate <=> in the extracellular space. L-tartrate exchange, no gene assigned.
- Taurine <=> in the extracellular space. Taurine exchange, no gene assigned.
- Thiocyanate <=> in the extracellular space. Thiocyanate exchange, no gene assigned.
- Tetrathionate <=> in the extracellular space. Tetrathionate exchange, no gene assigned.
- Thiamin <=> in the extracellular space. Thiamin exchange, no gene assigned.
- L-Threonine <=> in the extracellular space. L-Threonine exchange, no gene assigned.
- Thymine <=> in the extracellular space. Thymine exchange, no gene assigned.
- Thymidine <=> in the extracellular space. Thymidine exchange, no gene assigned.
- Trimethylamine <=> in the extracellular space. Trimethylamine exchange, no gene assigned.
- Trimethylamine N-oxide <=> in the extracellular space. Trimethylamine N-oxide exchange, no gene assigned.
- 2 4 6 Trinitrotoluene <=> in the extracellular space. 2 4 6 Trinitrotoluene exchange, no gene assigned.
- Toluene <=> in the extracellular space. EX tol LPAREN e RPAREN, no gene assigned.
- Trehalose <=> in the extracellular space. Trehalose exchange, no gene assigned.
- L-Tryptophan <=> in the extracellular space. L-Tryptophan exchange, no gene assigned.
- Thiosulfate <=> in the extracellular space. Thiosulfate exchange, no gene assigned.
- Tetradecanoate (n-C14:0) <=> in the extracellular space. Tetradecanoate (n-C14:0) exchange, no gene assigned.
- Tetradecenoate (n-C14:1) <=> in the extracellular space. Tetradecenoate (n-C14:1) exchange, no gene assigned.
- Trithionate <=> in the extracellular space. Trithionate Exchange, no gene assigned.
- L-Tyrosine <=> in the extracellular space. L-Tyrosine exchange, no gene assigned.
- Undecaprenyl diphosphate <=> in the extracellular space. Undecaprenyl diphosphate exchange, no gene assigned.
- Undecaprenyl phosphate <=> in the extracellular space. Undecaprenyl phosphate exchange, no gene assigned.
- UMP <=> in the extracellular space. UMP exchange, no gene assigned.
- Uracil <=> in the extracellular space. Uracil exchange, no gene assigned.
- Urea <=> in the extracellular space. Urea exchange, no gene assigned.
- Uridine <=> in the extracellular space. Uridine exchange, no gene assigned.
- Vaccenic acid <=> in the extracellular space. Vaccenic acid exchange, no gene assigned.
- L-Valine <=> in the extracellular space. L-Valine exchange, no gene assigned.
- Xanthine <=> in the extracellular space. Xanthine exchange, no gene assigned.
- Xanthosine <=> in the extracellular space. Xanthosine exchange, no gene assigned.
- D-Xylose <=> in the extracellular space. D-Xylose exchange, no gene assigned.
- Xylan (4 backbone units, 1 glcur side chain) <=> in the extracellular space. Xylan (4 backbone units, 1 glcur side chain) exchange, no gene assigned.
- Xylan (8 backbone units, 2 glcur side chain) <=> in the extracellular space. Xylan (8 backbone units, 2 glcur side chain) exchange, no gene assigned.
- Zinc <=> in the extracellular space. Zinc exchange, no gene assigned.

Genes: EHJ92844_1, EHJ94842_1, EHJ91541_1, EHJ91114_1, EHJ92327_1, EHJ93847_1, EHJ94603_1, EHJ91936_1, EHJ91445_1, EHJ91446_1, EHJ93196_1, EHJ91700_1, EHJ92305_1, EHJ92369_1, EHJ92370_1, EHJ93638_1, EHJ94484_1, EHJ94485_1, EHJ94486_1, EHJ94489_1